output (mishakula-group/BioEMMA_article): nonaprenyl diphosphate biosynthesis I
Organism: an organism or community that the file does not name
3 reactions and 1 gene.

1. rxn03890 (rxn03890_c0), EC 2.5.1.84
   Isopentenyldiphosphate + Farnesylfarnesylgeraniol → PPi + H+ + all-trans-Heptaprenyl diphosphate + (-)-beta-Phellandrene  (cytosol)
   Genes: BJKHBEAE_01990

2. (E)-octaprenyl-diphosphate:isopentenyl-diphosphate octaprenyltranstransferase (rxn05028_c0), EC 2.5.1.84
   Isopentenyldiphosphate + Farnesylfarnesylgeraniol → PPi + H+ + Solanesyl diphosphate  (cytosol)
   Genes: BJKHBEAE_01990
   KEGG R07267; MetaNetX MNXR110950

3. geranyl-diphosphate:isopentenyl-diphosphate transtransferase (adding 7 isopentenyl units) (rxn16110_c0), EC 2.5.1.84
   7 Isopentenyldiphosphate + Geranyldiphosphate → 7 PPi + 7 H+ + Solanesyl diphosphate  (cytosol)
   Genes: BJKHBEAE_01990